One subsystem of Path2Models BMID000000140378, a genome-scale metabolic model of Rhizobium leguminosarum bv. trifolii (strain WSM2304): 1 reaction and 3 genes.
The model assigns no subsystems; reactions are grouped by the KEGG pathway of their KEGG reaction, so a group may be only a fragment of its pathway. Arrows are two-way because the pipeline did not curate directions.

1. Linoleoyl-CoA,hydrogen-donor:oxygen oxidoreductase, EC 1.14.19.-, 1.14.19.3
   2 H2O + gamma-linolenate + an oxidized electron acceptor <=> AH2 + linoleate + dioxygen  (intracellular)
   Genes: MetaCyc_GJB3_6095_MONOMER or MetaCyc_GJB3_69_MONOMER or MetaCyc_GJB3_907_MONOMER
   KEGG R07063

Subsystem: Linoleic acid metabolism